Nitrogen metabolism in Streptococcus parasanguinis
Subsystem of Streptococcus_parasanguinis (ChildrenGutMicrobialGEMs), a genome-scale metabolic model of Streptococcus parasanguinis. It holds 5 reactions.

- 2 H+ + Carbamate <=> CO2 + NH3 in the cytosol. carbamate hydro-lyase (EC 3.5.1.110), encoded by unknown gene. KEGG R07316.
- H2O + NAD + Nitrous oxide => 2 H+ + NADH + 2 NO in the cytosol. Nitrous-oxide:(acceptor) oxidoreductase (NO-forming) (EC 1.7.1.14), encoded by unknown gene. KEGG R02492.
- H2O + Cytochrome c3+ + NO => 2 H+ + Cytochrome c2+ + Nitrite in the cytosol. Ferrocytochrome-c:oxygen oxidoreductase (EC 1.7.2.1), encoded by unknown gene. KEGG R00783.
- 8 H+ + Nitrite + 6 Reducedferredoxin => 2 H2O + NH3 + 6 Oxidizedferredoxin in the cytosol. Ammonia:ferredoxin oxidoreductase (EC 1.7.7.1), encoded by unknown gene. KEGG R00790.
- 6 H+ + 16 ADP + 16 Phosphate + 2 NH3 + 8 Oxidizedferredoxin + H2 => 16 ATP + 16 H2O + 8 Reducedferredoxin + N2 in the cytosol. reduced ferredoxin:dinitrogen oxidoreductase (ATP-hydrolysing) (EC 1.18.6.1), encoded by unknown gene. KEGG R05185.